Orth2011_E.coli_MetabolicNetwork (findCP/findCPcli): Glyoxylate Metabolism
Organism: Escherichia coli str. K-12 substr. MG1655
4 reactions and 2 genes.

1. glyoxalate carboligase (GLXCL), EC 4.1.1.47
   2 Glyoxylate + H+ -> 2-Hydroxy-3-oxopropanoate + CO2  (cytoplasm)
   Genes: gcl [b0507] Closed in the default model.

2. glycerate kinase (GLYCK), EC 2.7.1.31
   ATP + (R)-Glycerate -> 3-Phospho-D-glycerate + ADP + H+  (cytoplasm)
   Genes: glxK [b0514] Closed in the default model.

3. Glycolate dehydrogenase (NAD) (GLYCLTDx), EC 1.1.1.26, 1.1.1.29, 1.1.1.79
   Glyoxylate + H+ + NADH -> Glycolate + NAD+  (cytoplasm) Closed in the default model.

4. Glycolate dehydrogenase (NADP) (GLYCLTDy), EC 1.1.1.79
   Glyoxylate + H+ + NADPH -> Glycolate + NADP+  (cytoplasm) Closed in the default model.

Genes: gcl, glxK